Path2Models BMID000000142693: Tetracycline biosynthesis
Organism: Staphylococcus aureus subsp. aureus LGA251
1 reaction and 6 genes.
The model assigns no subsystems; reactions are grouped by the KEGG pathway of their KEGG reaction, so a group may be only a fragment of its pathway. Arrows are two-way because the pipeline did not curate directions.

1. Acetyl-CoA:carbon-dioxide ligase (ADP-forming) (MNXR358_i), EC 6.4.1.2
   H(+) + malonyl-CoA(5-) + ADP + phosphate <-> acetyl-CoA(4-) + ATP + bicarbonate  (intracellular)
   Genes: SARLGA251_14330 or SARLGA251_14340 or SARLGA251_15090 or SARLGA251_15100 or SARLGA251_15910 or SARLGA251_15920
   KEGG R00742

Genes: SARLGA251_14330, SARLGA251_14340, SARLGA251_15090, SARLGA251_15100, SARLGA251_15910, SARLGA251_15920